One subsystem of SRR9219977.asm1 (Gibbons-Lab/2021_microbiome_course_data), a genome-scale metabolic model of an organism or community that the file does not name: 27 reactions and 15 genes.
The model file names no subsystems; reactions are grouped by the subsystem or pathway that their identifiers have in BiGG, VMH, KEGG or MetaCyc, so a group may be only a fragment of its pathway.

1. Acireductone dioxygenase, EC 1.13.11.54
   1,2-Dihydroxy-5-(methylthio)pent-1-en-3-one + O2 => 4-Methylthio-2-oxobutanoate + Formate + H+  (cytosol)

2. Methionine transaminase, EC 2.6.1.5, 2.6.1.57
   4-Methylthio-2-oxobutanoate + L-Glutamate <=> 2-Oxoglutarate + H+ + L-Methionine  (cytosol)
   Genes: k141_272_13

3. Methionine adenosyltransferase, EC 2.5.1.6
   ATP + H2O + L-Methionine => S-Adenosyl-L-methionine + Phosphate + Diphosphate  (cytosol)
   Genes: k141_114_86

4. Cytosine 5 methyltransferase, EC 2.1.1.37
   S-Adenosyl-L-methionine + Cytosine <=> 5-Methylcytosine + S-Adenosyl-L-homocysteine + H+  (cytosol)

5. S-adenosylhomocysteine nucleosidase, EC 3.2.2.9
   S-Adenosyl-L-homocysteine + H2O => Adenine + S-Ribosyl-L-homocysteine  (cytosol)
   Genes: k141_448_220

6. S-ribosylhomocysteine cleavage enzyme, EC 4.4.1.21
   S-Ribosyl-L-homocysteine => 4,5-dihydroxy-2,3-pentanedione + L-Homocysteine  (cytosol)
   Genes: k141_114_20

7. Cystathionine beta synthase, EC 4.2.1.22
   L-Homocysteine + L-Serine => L-Cystathionine + H2O  (cytosol)
   Genes: k141_114_16

8. Cystathionine g lyase, EC 4.4.1.1
   L-Cystathionine + H2O => 2-Oxobutanoate + L-Cysteine + Ammonium  (cytosol)
   Genes: k141_114_17 or k141_448_48

9. Metb1 (rev), EC 2.5.1.48
   O Acetyl L homoserine + L-Cysteine <=> Acetate + L-Cystathionine + H+  (cytosol)
   Genes: k141_114_17 or k141_114_40

10. HCYSS2
   Acetate + H+ + L-Homocysteine + Sulfite + Oxidized thioredoxin => O Acetyl L homoserine + Reduced thioredoxin + Thiosulfate  (cytosol)
   Genes: k141_114_155

11. O acetylhomoserine  thiol  lyase, EC 2.5.1.49
   O Acetyl L homoserine + Methanethiol => Acetate + H+ + L-Methionine  (cytosol)
   Genes: k141_114_155 or (k141_114_16 and k141_448_48)

12. Methionine g lyase, EC 4.4.1.11
   H2O + L-Methionine => 2-Oxobutanoate + Methanethiol + Ammonium  (cytosol)
   Genes: k141_114_155 or k141_114_17

13. MS_1
   L-Homocysteine + 5 Methyltetrahydropteroyltri L glutamate C25H36N8O12 <=> Tetrahydropteroyltri L glutamate C24H34N8O12 + L-Methionine  (cytosol)
   Genes: k141_114_479

14. O acetylhomoserine  thiol  lyase, EC 2.5.1.49
   O Acetyl L homoserine + Hydrogen sulfide => Acetate + H+ + L-Homocysteine  (cytosol)
   Genes: k141_114_155 or k141_114_17 or k141_448_48

15. Homocysteine S-methyltransferase, EC 2.1.1.10
   S-Adenosyl-L-methionine + L-Homocysteine => S-Adenosyl-L-homocysteine + H+ + L-Methionine  (cytosol)
   Genes: k141_253_136

16. Homocysteine Methyltransferase, EC 2.1.1.10
   L-Homocysteine + S-Methyl-L-methionine => H+ + 2 L-Methionine  (cytosol)

17. Methionine synthase, EC 2.1.1.13
   5-Methyltetrahydrofolate + L-Homocysteine => H+ + L-Methionine + 5,6,7,8-Tetrahydrofolate  (cytosol)
   Genes: k141_114_328

18. 5 methyltetrahydropteroyltriglutamate homocysteine S methyltransferase, EC 2.1.1.14
   L-Homocysteine + 5 Methyltetrahydropteroyltri L glutamate C25H36N8O12 => Tetrahydropteroyltri L glutamate C24H34N8O12 + L-Methionine  (cytosol)
   Genes: k141_114_328

19. O succinylhomoserine lyase  H2S, EC 2.5.1.-, 2.5.1.48
   Hydrogen sulfide + O-Succinyl-L-homoserine <=> L-Homocysteine + Succinate + H+  (cytosol)
   Genes: k141_114_17 or k141_448_48

20. O-succinylhomoserine lyase (H2S), EC 2.5.1.-, 2.5.1.48
   Hydrogen sulfide + O-Succinyl-L-homoserine <=> H+ + L-Homocysteine + Succinate  (cytosol)
   Genes: k141_114_155 or k141_114_17

21. L-methionine-S-oxide reductase, EC 1.8.4.13, 1.8.4.14
   L-Methionine Sulfoxide + Reduced thioredoxin => H2O + L-Methionine + Oxidized thioredoxin  (cytosol)

22. L-methionine-R-sulfoxide reductase, EC 1.8.4.14
   L-methionine-R-sulfoxide + Reduced thioredoxin => H2O + L-Methionine + Oxidized thioredoxin  (cytosol)

23. Cystathionine b-lyase, EC 4.4.1.8
   L-Cystathionine + H2O => L-Homocysteine + Ammonium + Pyruvate  (cytosol)
   Genes: k141_114_17 or k141_114_189 or k141_114_40 or k141_253_214

24. O-succinylhomoserine lyase (L-cysteine), EC 2.5.1.48
   L-Cysteine + O-Succinyl-L-homoserine => L-Cystathionine + H+ + Succinate  (cytosol)
   Genes: k141_114_155 or k141_114_17 or k141_114_40 or k141_448_48

25. Homoserine O trans acetylase, EC 2.3.1.31
   Acetyl-CoA + L-Homoserine => O Acetyl L homoserine + CoA  (cytosol)
   Genes: k141_114_155 or k141_324_73

26. Homoserine O-succinyltransferase, EC 2.3.1.46
   L-Homoserine + Succinyl-CoA => CoA + O-Succinyl-L-homoserine  (cytosol)
   Genes: k141_324_73

27. O succinylhomoserine lyase  elimination   reversible, EC 2.5.1.48, 4.2.99.9
   H2O + O-Succinyl-L-homoserine => 2-Oxobutanoate + H+ + Ammonium + Succinate  (cytosol)
   Genes: k141_114_17 or k141_448_48

Subsystem: Methionine Metabolism